SRR9220801.asm1 (Gibbons-Lab/2021_microbiome_course_data): Polyprenyl Metabolism
Organism: an organism or community that the file does not name
6 reactions and 4 genes.
The model file names no subsystems; reactions are grouped by the subsystem or pathway that their identifiers have in BiGG, VMH, KEGG or MetaCyc, so a group may be only a fragment of its pathway.

reaction | equation | compartment | EC | gene rule | PMID
HMEDS | 2-C-methyl-D-erythritol 2,4-cyclodiphosphate + 2 Reduced ferredoxin => 2 Oxidized ferredoxin + H2O + Hmbpp c | cytosol | - | k141_138_62 | -
HMEDR | 2 H+ + Hmbpp c + Nicotinamide adenine dinucleotide - reduced => H2O + Isopentenyl diphosphate + Nicotinamide adenine dinucleotide | cytosol | - | k141_184_82 | -
Decaprenyl synthase | Farnesyl diphosphate + 7 Isopentenyl diphosphate => All trans Decaprenyl diphosphate + 7 Diphosphate | cytosol | 2.5.1.91 | k141_33_39 or k141_44_36 | -
Undecaprenyl-diphosphate synthase | All trans Decaprenyl diphosphate + Isopentenyl diphosphate + H+ => Diphosphate + Undecaprenyl diphosphate | cytosol | - | k141_33_39 | -
IPDPUDCT | Geranylgeranyl diphosphate + 7 Isopentenyl diphosphate + H+ => 7 Diphosphate + Undecaprenyl diphosphate | cytosol | - | k141_33_39 | -
2C-methyl-D-erythritol 2,4 cyclodiphosphate dehydratase | 2-C-methyl-D-erythritol 2,4-cyclodiphosphate + H+ => 1-hydroxy-2-methyl-2-(E)-butenyl 4-diphosphate + H2O | cytosol | - | k141_138_62 | -

Genes: k141_33_39, k141_44_36, k141_184_82, k141_138_62